One subsystem of iJL208 with inactive CHTNDAe (jclachance/iJL208), a genome-scale metabolic model of an organism or community that the file does not name: 14 reactions and 11 genes.

reaction | equation | compartment | EC | gene rule | PMID
Cobalt transport via ABC system | ATP [cytosol] + Co2+ [extracellular space] + H2O [cytosol] => ADP [cytosol] + Co2+ [cytosol] + H+ [cytosol] + Phosphate [cytosol] | several | - | Mfl152 and Mfl153 and cbiQ | -
chlorideion transport out via diffusion | Chloride [extracellular space] <=> Chloride [cytosol] | several | - | - | -
Copper export via ATPase | ATP [cytosol] + Cu2+ [cytosol] + H2O [cytosol] => ADP [cytosol] + Cu2+ [extracellular space] + H+ [cytosol] + Phosphate [cytosol] | several | 3.6.3, 3.6.3.4 | mgtA | - Closed in the default model.
potassium reversible transport  via proton symport | H+ [extracellular space] + potassium [extracellular space] <=> H+ [cytosol] + potassium [cytosol] | several | - | Mfl165 and Mfl164 | -
magnesium transport via ABC system | ATP [cytosol] + H2O [cytosol] + magnesium [extracellular space] => ADP [cytosol] + H+ [cytosol] + magnesium [cytosol] + Phosphate [cytosol] | several | 3.6.3.2 | Mfl217 or mgtA or mgtA | -
Ammonia reversible transport | Ammonium [extracellular space] <=> Ammonium [cytosol] | several | - | - | -
phosphate transport via ABC system | ATP [cytosol] + H2O [cytosol] + Phosphate [extracellular space] => ADP [cytosol] + H+ [cytosol] + 2 Phosphate [cytosol] | several | 3.6.3.27 | Mfl233 and Mfl234 and pstB | -
inorganic diphosphatase | H2O + Diphosphate => H+ + 2 Phosphate | cytosol | 3.6.1.1 | ppa | -
Zinc transport via ABC system | ATP [cytosol] + H2O [cytosol] + Zinc [extracellular space] => ADP [cytosol] + H+ [cytosol] + Phosphate [cytosol] + Zinc [cytosol] | several | 3.6.3.5 | - | -
Calcium transport | Calcium [extracellular space] <=> Calcium [cytosol] | several | - | - | -
Mn2+ transport | Mn2+ [extracellular space] <=> Mn2+ [cytosol] | several | - | - | -
Molybdate transport | Molybdate [extracellular space] <=> Molybdate [cytosol] | several | - | - | -
Sodium transport | Sodium [extracellular space] <=> Sodium [cytosol] | several | - | - | -
Nickel transport | Nickel [extracellular space] <=> Nickel [cytosol] | several | - | Mfl217 | -

Subsystem: Inorganic Ion Transport and Metabolism